One subsystem of m9-EX_glc_e:2.48-EX_glcn_e:2.48-EX_fru_e:0.44Context_Model (extrevaro/e-merlin), a genome-scale metabolic model of Pseudomonas putida KT2440: 16 reactions and 20 genes.
The model file names no subsystems; reactions are grouped by the subsystem or pathway that their identifiers have in BiGG, VMH, KEGG or MetaCyc, so a group may be only a fragment of its pathway.

1. Aspartate kinase, EC 2.7.2.4
   L-Aspartate + ATP C10H12N5O13P3 <-> 4-Phospho-L-aspartate + ADP C10H12N5O10P2  (cytosol)
   Genes: PP_4473

2. Aspartate-semialdehyde dehydrogenase, EC 1.2.1.11
   L-Aspartate 4-semialdehyde + NADP+ + Phosphate <-> 4-Phospho-L-aspartate + H+ + NADPH  (cytosol)
   Genes: PP_1989

3. Homoserine dehydrogenase (NADPH), EC 1.1.1.3
   L-Homoserine + NADP+ <-> L-Aspartate 4-semialdehyde + H+ + NADPH  (cytosol)
   Genes: PP_0664 or PP_1470

4. Dihydrodipicolinate synthase
   L-Aspartate 4-semialdehyde + Pyruvate -> 2,3-Dihydrodipicolinate + 2 H2O + H+  (cytosol)
   Genes: PP_1237

5. Dihydrodipicolinate reductase (NADPH), EC 1.3.1.26
   2,3-Dihydrodipicolinate + H+ + NADPH -> NADP+ + 2,3,4,5-Tetrahydrodipicolinate  (cytosol)
   Genes: PP_4725

6. Tetrahydrodipicolinate succinylase, EC 2.3.1.117
   H2O + Succinyl-CoA + 2,3,4,5-Tetrahydrodipicolinate -> CoA + N-Succinyl-2-L-amino-6-oxoheptanedioate  (cytosol)
   Genes: PP_1530

7. Succinyldiaminopimelate transaminase, EC 2.6.1.17
   2-Oxoglutarate + N-Succinyl-LL-2,6-diaminoheptanedioate <-> L-Glutamate + N-Succinyl-2-L-amino-6-oxoheptanedioate  (cytosol)
   Genes: PP_1588 or PP_4481

8. Homoserine kinase, EC 2.7.1.39
   ATP C10H12N5O13P3 + L-Homoserine -> ADP C10H12N5O10P2 + H+ + O-Phospho-L-homoserine  (cytosol)
   Genes: PP_0121

9. Threonine synthase, EC 4.2.3.1
   H2O + O-Phospho-L-homoserine -> Phosphate + L-Threonine  (cytosol)
   Genes: PP_0662 or PP_1471

10. Threonine aldolase, EC 4.1.2.48, 4.1.2.5
   L-Threonine <-> Acetaldehyde + Glycine  (cytosol)
   Genes: PP_0321

11. L-allo-Threonine Aldolase
   L-Allo-threonine <-> Acetaldehyde + Glycine  (cytosol)
   Genes: PP_0321

12. Succinyl-diaminopimelate desuccinylase, EC 3.5.1.18
   H2O + N-Succinyl-LL-2,6-diaminoheptanedioate -> LL-2,6-Diaminoheptanedioate + Succinate  (cytosol)
   Genes: PP_1525

13. Diaminopimelate epimerase, EC 5.1.1.7
   LL-2,6-Diaminoheptanedioate <-> Meso-2,6-Diaminoheptanedioate  (cytosol)
   Genes: PP_3790 or PP_5228

14. Diaminopimelate decarboxylase, EC 4.1.1.20
   Meso-2,6-Diaminoheptanedioate + H+ -> CO2 + L-Lysine  (cytosol)
   Genes: PP_2077 or PP_5227

15. Lysine decarboxylase, EC 4.1.1.18
   H+ + L-Lysine -> 1,5-Diaminopentane + CO2  (cytosol)
   Genes: PP_4140

16. L-allo-threonine dehydrogenase, EC 1.1.1.381
   L-Allo-threonine + NADP+ <-> L-2-Amino-3-oxobutanoate + H+ + NADPH  (cytosol)
   Genes: PP_4862

Genes: PP_1989, PP_4473, PP_4725, PP_1237, PP_0664, PP_1470, PP_0121, PP_4140, PP_1525, PP_1588, PP_4481, PP_1530, PP_0321, PP_0662, PP_1471, PP_4862, PP_2077, PP_5227, PP_3790, PP_5228

Subsystem: Threonine and Lysine Metabolism